Glyoxylate Metabolism in Achromobacter xylosoxidans
Subsystem of Achromobacter xylosoxidans GCA_001299015.1 (cristalzucsd/Achromobacter_xylosoxidans), a genome-scale metabolic model of Achromobacter xylosoxidans. It holds 5 reactions and 5 genes.
The model file names no subsystems; reactions are grouped by the subsystem or pathway that their identifiers have in BiGG, VMH, KEGG or MetaCyc, so a group may be only a fragment of its pathway.

1. Glycerate kinase (GLYCK), EC 2.7.1.31
   ATP + (R)-Glycerate -> H+ + 3-Phospho-D-glycerate + ADP  (cytoplasm)
   Genes: G_CUJ46390__46__1

2. Dehydroglycine Hydratase (DHGLYH)
   H+ + Dehydroglycine + H2O -> Glyoxylate + Ammonium  (cytoplasm)
   Genes: G_CUJ58089__46__1

3. Glyoxalate carboligase (GLXCL), EC 4.1.1.47
   H+ + 2 Glyoxylate -> 2-Hydroxy-3-oxopropanoate + CO2  (cytoplasm)
   Genes: G_CUI89313__46__1

4. Glycolate dehydrogenase (NAD) (GLYCLTDx), EC 1.1.1.79, 1.1.1.26, 1.1.1.29
   H+ + Glyoxylate + NADH -> Glycolate + NAD+  (cytoplasm)
   Genes: G_CUI35405__46__1 or G_CUJ57839__46__1

5. Glycolate dehydrogenase (NADP) (GLYCLTDy), EC 1.1.1.79
   H+ + Glyoxylate + NADPH -> Glycolate + NADP+  (cytoplasm)
   Genes: G_CUI35405__46__1 or G_CUJ57839__46__1

Genes: G_CUI89313__46__1, G_CUI35405__46__1, G_CUJ57839__46__1, G_CUJ46390__46__1, G_CUJ58089__46__1